De Novo Triacylglycerol Biosynthesis TG(18:1(11Z)/18:4(6Z,9Z,12Z,15Z)/22:1(13Z)) (SMP0066212, PW067222)

Organism: Mus musculus
Category: Metabolic

Summary
A triglyceride (TG, triacylglycerol, TAG, or triacylglyceride) is an ester derived from glycerol and three fatty acids. Triglycerides are the main constituents of body fat in humans and other animals, as well as vegetable fat. They are also present in the blood to enable the bidirectional transference of adipose fat and blood glucose from the liver, and are a major component of human skin oils (Wikipedia). De novo biosynthesis of triglycerides is also known as the phosphatidic acid pathway, and it is mainly associated with the liver and adipose tissue. All membrane-localized enzymes are coloured dark green in the image. First, dihydroxyacetone phosphate (or glycerone phosphate) from glycolysis is used by the cytosolic enzyme glycerol-3-phosphate dehydrogenase [NAD(+)] to synthesize sn-glycerol 3-phosphate. Second, the mitochondrial outer membrane enzyme glycerol-3-phosphate acyltransferase esterifies an acyl-group to the sn-1 position of sn-glycerol 3-phosphate to form 1-acyl-sn-glycerol 3-phosphate (lysophosphatidic acid or LPA). The next three steps are localized to the endoplasmic reticulum membrane. The enzyme 1-acyl-sn-glycerol-3-phosphate acyltransferase converts LPA into phosphatidic acid (1,2-diacyl-sn-glycerol 3-phosphate) by esterifying an acyl-group to the sn-2 position of the glycerol backbone. Next, magnesium-dependent phosphatidate phosphatase catalyzes the conversion of phosphatidic acid into diacylglycerol. Last, the enzyme diacylglycerol O-acyltransferase synthesizes triacylglycerol from diacylglycerol and a fatty acyl-CoA.

Steps
1. NADH + Dihydroxyacetone phosphate + Hydrogen Ion => NAD + Glycerol 3-phosphate; catalyst: Glycerol-3-phosphate dehydrogenase [NAD(+)], cytoplasmic (Gpd1)
2. Glycerol 3-phosphate + cis-Vaccenoyl-CoA => Coenzyme A + LPA(18:1(11Z)/0:0); catalyst: Glycerol-3-phosphate acyltransferase 1, mitochondrial (Gpam)
3. Transport: LPA(18:1(11Z)/0:0) [Mitochondrial Outer Membrane] => LPA(18:1(11Z)/0:0) [Endoplasmic Reticulum Membrane]
4. Stearidonoyl-CoA + LPA(18:1(11Z)/0:0) => Coenzyme A + PA(18:1(11Z)/18:4(6Z,9Z,12Z,15Z)); catalyst: 1-acyl-sn-glycerol-3-phosphate acyltransferase beta (Agpat2)
5. Water + PA(18:1(11Z)/18:4(6Z,9Z,12Z,15Z)) => DG(18:1(11Z)/18:4(6Z,9Z,12Z,15Z)/0:0) + Phosphate; catalyst: Phosphatidate phosphatase LPIN1 (Lpin1)
6. DG(18:1(11Z)/18:4(6Z,9Z,12Z,15Z)/0:0) + Erucoyl-CoA => Coenzyme A + TG(18:1(11Z)/18:4(6Z,9Z,12Z,15Z)/22:1(13Z)); catalyst: Diacylglycerol O-acyltransferase 1 (Dgat1)

Linked pathways
Glycolysis via Dihydroxyacetone phosphate

Proteins
Diacylglycerol O-acyltransferase 1 (Dgat1, Q9Z2A7); Glycerol-3-phosphate acyltransferase 1, mitochondrial (Gpam, Q61586); Phosphatidate phosphatase LPIN1 (Lpin1, Q91ZP3); 1-acyl-sn-glycerol-3-phosphate acyltransferase beta (Agpat2, Q8K3K7); Glycerol-3-phosphate dehydrogenase [NAD(+)], cytoplasmic (Gpd1, P13707)

Metabolites
Coenzyme A; DG(18:1(11Z)/18:4(6Z,9Z,12Z,15Z)/0:0); Dihydroxyacetone phosphate; Erucoyl-CoA; Glycerol 3-phosphate; Hydrogen Ion; LPA(18:1(11Z)/0:0); NAD; NADH; PA(18:1(11Z)/18:4(6Z,9Z,12Z,15Z)); Phosphate; Stearidonoyl-CoA; TG(18:1(11Z)/18:4(6Z,9Z,12Z,15Z)/22:1(13Z)); Water; cis-Vaccenoyl-CoA